Pathway: Alanine, aspartate and glutamate metabolism - Acinetobacter sp. NyZ410
KEGG pathway acny00250
Organism: Acinetobacter sp. NyZ410 (Prokaryotes > Bacteria > other Gammaproteobacteria > Acinetobacter)
The steps and any description are KEGG's general ones. This genome's genes are matched to them by orthology.
Only part of this genome's gene assignments is listed here.
Class: Metabolism > Amino acid metabolism

Reactions
4-Aminobutanoate <=> Succinate semialdehyde. 4-Aminobutanoate + 2-Oxoglutarate <=> Succinate semialdehyde + L-Glutamate (R01648, EC 2.6.1.19). Catalysed by 4-aminobutyrate aminotransferase: gabT (MTO68_17815).
L-Glutamate <=> Ammonia + 2-Oxoglutarate. L-Glutamate + NADP+ + H2O <=> 2-Oxoglutarate + Ammonia + NADPH + H+ (R00248, EC 1.4.1.13, 1.4.1.4). Catalysed by glutamate dehydrogenase (NADP+): gdhA (MTO68_16780); glutamate synthase (NADPH) large chain: gltB (MTO68_21400).
L-Glutamine + 2-Oxoglutarate => L-Glutamate. 2 L-Glutamate + NADP+ <=> L-Glutamine + 2-Oxoglutarate + NADPH + H+ (R00114, EC 1.4.1.13). Catalysed by glutamate synthase (NADPH) large chain: gltB.
L-Glutamine => Ammonia + L-Glutamate. L-Glutamine + H2O <=> L-Glutamate + Ammonia (R00256, EC 6.3.5.5). Catalysed by carbamoyl-phosphate synthase large subunit: carB (MTO68_17000); carbamoyl-phosphate synthase small subunit: carA (MTO68_16995).
L-Glutamine => Carbamoyl phosphate. 2 ATP + L-Glutamine + HCO3- + H2O <=> 2 ADP + Orthophosphate + L-Glutamate + Carbamoyl phosphate (R00575, EC 6.3.5.5). Catalysed by carbamoyl-phosphate synthase large subunit: carB; carbamoyl-phosphate synthase small subunit: carA.
L-Glutamine => D-Glucosamine 6-phosphate. L-Glutamine + D-Fructose 6-phosphate <=> L-Glutamate + D-Glucosamine 6-phosphate (R00768, EC 2.6.1.16). Catalysed by glutamine---fructose-6-phosphate transaminase (isomerizing): glmS (MTO68_00455).
L-Glutamine => 5-Phosphoribosylamine. 5-Phosphoribosylamine + Diphosphate + L-Glutamate <=> L-Glutamine + 5-Phospho-alpha-D-ribose 1-diphosphate + H2O (R01072, EC 2.4.2.14). Catalysed by amidophosphoribosyltransferase: purF (MTO68_14075).
(S)-1-Pyrroline-5-carboxylate <=> L-Glutamate. (S)-1-Pyrroline-5-carboxylate + NAD+ + 2 H2O <=> L-Glutamate + NADH + H+ (R00707, EC 1.2.1.88). Catalysed by RHH-type transcriptional regulator, proline utilization regulon repressor / proline dehydrogenase / delta 1-pyrroline-5-carboxylate dehydrogenase: putA (MTO68_12760).
(S)-1-Pyrroline-5-carboxylate <=> L-Glutamate. (S)-1-Pyrroline-5-carboxylate + NADP+ + 2 H2O <=> L-Glutamate + NADPH + H+ (R00708, EC 1.2.1.88). Catalysed by RHH-type transcriptional regulator, proline utilization regulon repressor / proline dehydrogenase / delta 1-pyrroline-5-carboxylate dehydrogenase: putA.
L-Alanine <=> Pyruvate. L-Alanine + 2-Oxoglutarate <=> Pyruvate + L-Glutamate (R00258, EC 2.6.1.2). Catalysed by alanine-synthesizing transaminase: MTO68_10355.
N6-(1,2-Dicarboxyethyl)-AMP => Fumarate. N6-(1,2-Dicarboxyethyl)-AMP <=> Fumarate + AMP (R01083, EC 4.3.2.2). Catalysed by adenylosuccinate lyase: purB (MTO68_09240).
L-Aspartate => N-(L-Arginino)succinate. ATP + L-Citrulline + L-Aspartate <=> AMP + Diphosphate + N-(L-Arginino)succinate (R01954, EC 6.3.4.5). Catalysed by argininosuccinate synthase: argG (MTO68_16145).
N-(L-Arginino)succinate => Fumarate. N-(L-Arginino)succinate <=> Fumarate + L-Arginine (R01086, EC 4.3.2.1). Catalysed by argininosuccinate lyase: argH (MTO68_01115).
